Glyoxylate and dicarboxylate metabolism in Ligilactobacillus salivarius str. Ren
Subsystem of Lactobacillus salivarius str. Ren (Tjmoutinho/Lactobacillus), a genome-scale metabolic model of Ligilactobacillus salivarius str. Ren. It holds 5 reactions and 5 genes.
The model file names no subsystems; reactions are grouped by the subsystem or pathway that their identifiers have in BiGG, VMH, KEGG or MetaCyc, so a group may be only a fragment of its pathway.

- NAD + Glycerate ⇌ NADH + H+ + Tartronate semialdehyde in the cytosol. (R)-Glycerate:NAD+ oxidoreductase (EC 1.1.1.60), encoded by 1194971_._3_._peg_._10 or 1194971_._3_._peg_._10.
- NADP + Glycerate ⇌ NADPH + H+ + Tartronate semialdehyde in the cytosol. (R)-Glycerate:NADP+ oxidoreductase (EC 1.1.1.60), encoded by 1194971_._3_._peg_._10 or 1194971_._3_._peg_._10.
- NAD + Glycine + Tetrahydrofolate ⇌ NADH + CO2 + NH3 + 5-10-Methylenetetrahydrofolate in the cytosol. glycine synthase (EC 1.4.4.2, 1.8.1.4, 2.1.2.10), encoded by 1194971_._3_._peg_._677.
- H2O + 2-Phosphoglycolate → Phosphate + Glycolate in the cytosol. 2-Phosphoglycolate phosphohydrolase (EC 3.1.3.18), encoded by 1194971_._3_._peg_._1428.
- H+ + Hydroxypyruvate ⇌ CO2 + Glycolaldehyde in the cytosol. hydroxypyruvate carboxy-lyase (glycolaldehyde-forming) (EC 4.1.1.40), encoded by 1194971_._3_._peg_._135 or 1194971_._3_._peg_._136.

Genes: 1194971_._3_._peg_._10, 1194971_._3_._peg_._677, 1194971_._3_._peg_._1428, 1194971_._3_._peg_._135, 1194971_._3_._peg_._136